Metabolic pathways - Quillaja saponaria (soapbark tree) (part 13 of 14)
KEGG pathway qsa01100
Organism: Quillaja saponaria (soapbark tree) (Eukaryotes > Plants > Eudicots > Quillaja family)
Projected from a reference pathway through KEGG orthologs, so not all of it need apply to this organism.

## Further reactions
  Arachidonate <=> Phosphatidylcholine. Phosphatidylcholine + H2O <=> 1-Acyl-sn-glycero-3-phosphocholine + Arachidonate (R01317, EC 3.1.1.4). Catalysed by secretory phospholipase A2: O6P43_003898; TAG lipase / steryl ester hydrolase / phospholipase A2 / LPA acyltransferase: O6P43_006440, O6P43_010095.
  Nicotinamide-beta-riboside <=> Nicotinamide D-ribonucleotide. Nicotinamide D-ribonucleotide + H2O <=> Nicotinamide-beta-riboside + Orthophosphate (R02323, EC 3.1.3.5, 3.1.3.-). Catalysed by 5'/3'-nucleotidase: O6P43_002741, O6P43_003372, O6P43_018328, O6P43_021574, O6P43_027601; pyrimidine and pyridine-specific 5'-nucleotidase: O6P43_007340, O6P43_010942.
  Nicotinamide D-ribonucleotide <=> NAD+. NAD+ + H2O <=> AMP + Nicotinamide D-ribonucleotide (R00103, EC 3.6.1.22, 3.6.1.9). Catalysed by ectonucleotide pyrophosphatase/phosphodiesterase family member 1/3: O6P43_003901; NAD+ diphosphatase: O6P43_023064.
  Nicotinamide D-ribonucleotide <=> NAD+. ATP + Nicotinamide D-ribonucleotide <=> Diphosphate + NAD+ (R00137, EC 2.7.7.1, 2.7.7.18). Catalysed by nicotinamide mononucleotide adenylyltransferase: O6P43_013543, O6P43_021311.
  Deoxycytidine <=> Deoxyuridine. Deoxycytidine + H2O <=> Deoxyuridine + Ammonia (R02485, EC 3.5.4.5). Catalysed by cytidine deaminase: O6P43_003903, O6P43_007816.
  Deoxyuridine <=> dUMP. ATP + Deoxyuridine <=> ADP + dUMP (R02099, EC 2.7.1.21). Catalysed by thymidine kinase: O6P43_014494, O6P43_020746, O6P43_031334.
  Deoxyuridine <=> dUMP. dUMP + H2O <=> Deoxyuridine + Orthophosphate (R02102, EC 3.1.3.5, 3.1.3.89). Catalysed by 5'/3'-nucleotidase: O6P43_002741, O6P43_003372, O6P43_018328, O6P43_021574, O6P43_027601; 5'-deoxynucleotidase: O6P43_002944, O6P43_032822.
  Cinnamaldehyde <=> Cinnamoyl-CoA. Cinnamaldehyde + CoA + NADP+ <=> Cinnamoyl-CoA + NADPH + H+ (R02506, EC 1.2.1.44). Catalysed by cinnamoyl-CoA reductase: O6P43_014597, O6P43_017946, O6P43_025757, O6P43_027941, O6P43_032690, O6P43_032691.
  Cinnamoyl-CoA <=> trans-Cinnamate. ATP + trans-Cinnamate + CoA <=> AMP + Diphosphate + Cinnamoyl-CoA (R02255, EC 6.2.1.12). Catalysed by 4-coumarate--CoA ligase: O6P43_000369, O6P43_001775, O6P43_001777, O6P43_002872, O6P43_006628, O6P43_008832, O6P43_017902, O6P43_022302, O6P43_022573, O6P43_025089, O6P43_027979, O6P43_028419, O6P43_030162, O6P43_030573, O6P43_030605, O6P43_030746, O6P43_032237, O6P43_032239, O6P43_033389, O6P43_033391.
  (R)-S-Lactoylglutathione <=> Methylglyoxal. (R)-S-Lactoylglutathione <=> Glutathione + Methylglyoxal (R02530, EC 4.4.1.5). Catalysed by lactoylglutathione lyase: O6P43_000371, O6P43_003991, O6P43_007890, O6P43_011928, O6P43_011929, O6P43_015508, O6P43_028747, O6P43_031252.
  Prostaglandin F2alpha <=> Prostaglandin E2. Prostaglandin F2alpha + NADP+ <=> Prostaglandin E2 + NADPH + H+ (R02581, EC 1.1.1.184, 1.1.1.189). Catalysed by carbonyl reductase 1: O6P43_023489, O6P43_028061, O6P43_030305.
  Prostaglandin E2 <=> Prostaglandin H2. Prostaglandin H2 <=> Prostaglandin E2 (R02265, EC 5.3.99.3). Catalysed by microsomal prostaglandin-E synthase 2: O6P43_005190, O6P43_008478, O6P43_018703.
  N-Trimethyl-2-aminoethylphosphonate <=> CMP-N-trimethyl-2-aminoethylphosphonate. CTP + N-Trimethyl-2-aminoethylphosphonate <=> Diphosphate + CMP-N-trimethyl-2-aminoethylphosphonate (R02590, EC 2.7.7.15). Catalysed by choline-phosphate cytidylyltransferase: O6P43_026316.
  beta-D-Fructose 2,6-bisphosphate <=> beta-D-Fructose 6-phosphate. beta-D-Fructose 2,6-bisphosphate + H2O <=> beta-D-Fructose 6-phosphate + Orthophosphate (R02731, EC 3.1.3.46). Catalysed by 6-phosphofructo-2-kinase / fructose-2,6-biphosphatase 3: O6P43_020368.
  beta-D-Fructose 6-phosphate <=> alpha-D-Glucose 6-phosphate. alpha-D-Glucose 6-phosphate <=> beta-D-Fructose 6-phosphate (R02740, EC 5.3.1.9). Catalysed by glucose-6-phosphate isomerase: O6P43_015372, O6P43_018824.
  2-Deoxy-D-ribose 5-phosphate <=> Deoxyribose. 2-Deoxy-D-ribose 5-phosphate + ADP <=> Deoxyribose + ATP (R02750, EC 2.7.1.15). Catalysed by ribokinase: O6P43_029244.
  3-Oxoacyl-[acyl-carrier protein] <=> (3R)-3-Hydroxyacyl-[acyl-carrier protein]. (3R)-3-Hydroxyacyl-[acyl-carrier protein] + NADP+ <=> 3-Oxoacyl-[acyl-carrier protein] + NADPH + H+ (R02767, EC 1.1.1.100). Catalysed by 3-oxoacyl-[acyl-carrier protein] reductase: O6P43_006155, O6P43_006156, O6P43_009842, O6P43_016869, O6P43_022580, O6P43_023887, O6P43_030566.
  (3R)-3-Hydroxyacyl-[acyl-carrier protein] <=> trans-2,3-Dehydroacyl-[acyl-carrier protein]. (3R)-3-Hydroxyacyl-[acyl-carrier protein] <=> trans-2,3-Dehydroacyl-[acyl-carrier protein] + H2O (R10208, EC 4.2.1.59). Catalysed by 3-hydroxyacyl-[acyl-carrier-protein] dehydratase: O6P43_012309, O6P43_031588.
  UDPMurNAc(oyl-L-Ala-D-gamma-Glu-L-Lys-D-Ala-D-Ala) <=> MurAc(oyl-L-Ala-D-gamma-Glu-L-Lys-D-Ala-D-Ala)-diphospho-undecaprenol. UDPMurNAc(oyl-L-Ala-D-gamma-Glu-L-Lys-D-Ala-D-Ala) + di-trans,poly-cis-Undecaprenyl phosphate <=> UMP + MurAc(oyl-L-Ala-D-gamma-Glu-L-Lys-D-Ala-D-Ala)-diphospho-undecaprenol (R05629, EC 2.7.8.13). Catalysed by phospho-N-acetylmuramoyl-pentapeptide-transferase: O6P43_012959.
  MurAc(oyl-L-Ala-D-gamma-Glu-L-Lys-D-Ala-D-Ala)-diphospho-undecaprenol <=> Undecaprenyl-diphospho-N-acetylmuramoyl-(N-acetylglucosamine)-L-alanyl-gamma-D-glutamyl-L-lysyl-D-alanyl-D-alanine. MurAc(oyl-L-Ala-D-gamma-Glu-L-Lys-D-Ala-D-Ala)-diphospho-undecaprenol + UDP-N-acetyl-alpha-D-glucosamine <=> Undecaprenyl-diphospho-N-acetylmuramoyl-(N-acetylglucosamine)-L-alanyl-gamma-D-glutamyl-L-lysyl-D-alanyl-D-alanine + UDP (R05662, EC 2.4.1.227). Catalysed by UDP-N-acetylglucosamine--N-acetylmuramyl-(pentapeptide) pyrophosphoryl-undecaprenol N-acetylglucosamine transferase: O6P43_008538.
  XTP <=> Xanthosine 5'-phosphate. XTP + H2O <=> Xanthosine 5'-phosphate + Diphosphate (R02720, EC 3.6.1.66). Catalysed by XTP/dITP diphosphohydrolase: O6P43_003055.
  Tropine <=> Tropinone. Tropine + NADP+ <=> Tropinone + NADPH + H+ (R02832, EC 1.1.1.206). Catalysed by tropinone reductase I: O6P43_016730, O6P43_016732, O6P43_020640, O6P43_020641, O6P43_028183, O6P43_028184, O6P43_028185, O6P43_028186, O6P43_028187, O6P43_028188.
  Pantetheine <=> Pantetheine 4'-phosphate. ATP + Pantetheine <=> ADP + Pantetheine 4'-phosphate (R02971, EC 2.7.1.33). Catalysed by type II pantothenate kinase: O6P43_025289, O6P43_033170.
  Leukotriene B4 <=> Leukotriene A4. Leukotriene A4 + H2O <=> Leukotriene B4 (R03057, EC 3.3.2.6). Catalysed by leukotriene-A4 hydrolase: O6P43_006048.
  3-Mercaptolactate <=> Mercaptopyruvate. 3-Mercaptolactate + NAD+ <=> Mercaptopyruvate + NADH + H+ (R03104, EC 1.1.1.27). Catalysed by L-lactate dehydrogenase: O6P43_024327.
  Kaempferol <=> Dihydrokaempferol. Dihydrokaempferol + 2-Oxoglutarate + Oxygen <=> Kaempferol + Succinate + CO2 + H2O (R03126, EC 1.14.20.6). Catalysed by flavonol synthase: O6P43_015215, O6P43_019725, O6P43_019727, O6P43_030272.
  O-Acetyl-L-homoserine <=> L-Cystathionine. O-Acetyl-L-homoserine + L-Cysteine <=> L-Cystathionine + Acetate (R03217, EC 2.5.1.48). Catalysed by cystathionine gamma-synthase: O6P43_004457, O6P43_004461, O6P43_009102.
  4-Trimethylammoniobutanal <=> 4-Trimethylammoniobutanoate. 4-Trimethylammoniobutanal + NAD+ + H2O <=> 4-Trimethylammoniobutanoate + NADH + H+ (R03283, EC 1.2.1.3). Catalysed by aldehyde dehydrogenase (NAD+): O6P43_000109, O6P43_000141, O6P43_015161, O6P43_019770, O6P43_024824, O6P43_025314, O6P43_028151, O6P43_030247, O6P43_030889, O6P43_033147; aldehyde dehydrogenase family 7 member A1: O6P43_002655, O6P43_022502.
  (R)-3-(4-Hydroxyphenyl)lactate <=> 3-(4-Hydroxyphenyl)pyruvate. (R)-3-(4-Hydroxyphenyl)lactate + NAD+ <=> 3-(4-Hydroxyphenyl)pyruvate + NADH + H+ (R03337, EC 1.1.1.237). Catalysed by hydroxyphenylpyruvate reductase: O6P43_018156.
  (R)-3-(4-Hydroxyphenyl)lactate <=> 3-(4-Hydroxyphenyl)pyruvate. (R)-3-(4-Hydroxyphenyl)lactate + NADP+ <=> 3-(4-Hydroxyphenyl)pyruvate + NADPH + H+ (R03339, EC 1.1.1.237). Catalysed by hydroxyphenylpyruvate reductase: O6P43_018156.
  (R)-3-(3,4-Dihydroxyphenyl)lactate <=> 3-(3,4-Dihydroxyphenyl)pyruvate. (R)-3-(3,4-Dihydroxyphenyl)lactate + NAD+ <=> 3-(3,4-Dihydroxyphenyl)pyruvate + NADH + H+ (R03373, EC 1.1.1.237). Catalysed by hydroxyphenylpyruvate reductase: O6P43_018156.
  1D-myo-Inositol 3,4,5,6-tetrakisphosphate <=> 1D-myo-Inositol 1,3,4,5,6-pentakisphosphate. ATP + 1D-myo-Inositol 3,4,5,6-tetrakisphosphate <=> ADP + 1D-myo-Inositol 1,3,4,5,6-pentakisphosphate (R03479, EC 2.7.1.134). Catalysed by inositol-1,3,4-trisphosphate 5/6-kinase / inositol-tetrakisphosphate 1-kinase: O6P43_011850, O6P43_015457, O6P43_022709, O6P43_025140, O6P43_030865, O6P43_031156, O6P43_033338.
  2-Hydroxyglutarate <=> 2-Oxoglutarate. 2-Hydroxyglutarate + FAD <=> 2-Oxoglutarate + FADH2 (R03534, EC 1.1.99.2). Catalysed by 2-hydroxyglutarate dehydrogenase: O6P43_006273.
  3'-AMP <=> Adenosine. 3'-AMP + H2O <=> Adenosine + Orthophosphate (R01562, EC 3.1.3.6). Catalysed by 5'/3'-nucleotidase: O6P43_002741, O6P43_003372, O6P43_018328, O6P43_021574, O6P43_027601.
  3'-UMP <=> Uridine. 3'-UMP + H2O <=> Uridine + Orthophosphate (R01877, EC 3.1.3.6). Catalysed by 5'/3'-nucleotidase: O6P43_002741, O6P43_003372, O6P43_018328, O6P43_021574, O6P43_027601.
  Cyanate <=> Carbamate. Cyanate + H+ + HCO3- <=> CO2 + Carbamate (R03546, EC 4.2.1.104). Catalysed by cyanate lyase: O6P43_003172.
  Carbamate <=> Carbamoyl phosphate. ATP + Carbamate <=> ADP + Carbamoyl phosphate (R01395, EC 6.3.5.5). Catalysed by carbamoyl-phosphate synthase large subunit: O6P43_000292, O6P43_028334; carbamoyl-phosphate synthase small subunit: O6P43_023333, O6P43_030366.
  L-Selenocysteine <=> L-Alanine + Hydrogen selenide. L-Selenocysteine + Reduced acceptor <=> Hydrogen selenide + L-Alanine + Acceptor (R03599, EC 4.4.1.16). Catalysed by cysteine desulfurase / selenocysteine lyase: O6P43_017166.
  (9Z,11E)-(13S)-13-Hydroperoxyoctadeca-9,11-dienoic acid <=> Linoleate. Linoleate + Oxygen <=> (9Z,11E)-(13S)-13-Hydroperoxyoctadeca-9,11-dienoic acid (R03626, EC 1.13.11.12). Catalysed by lipoxygenase: O6P43_000093, O6P43_000094, O6P43_000095, O6P43_000099, O6P43_012649, O6P43_016960, O6P43_016962, O6P43_017016, O6P43_018411, O6P43_026731, O6P43_026732, O6P43_026733, O6P43_026734, O6P43_026736, O6P43_027537, O6P43_030574.
  Linoleate <=> Phosphatidylcholine. Phosphatidylcholine + H2O <=> 1-Acyl-sn-glycero-3-phosphocholine + Linoleate (R07064, EC 3.1.1.4). Catalysed by secretory phospholipase A2: O6P43_003898; TAG lipase / steryl ester hydrolase / phospholipase A2 / LPA acyltransferase: O6P43_006440, O6P43_010095.
  Glutaminyl-tRNA <=> L-Glutamine. ATP + L-Glutamine + tRNA(Gln) <=> AMP + Diphosphate + Glutaminyl-tRNA (R03652, EC 6.1.1.18). Catalysed by glutaminyl-tRNA synthetase: O6P43_025726, O6P43_032730.
  Aminoacetone <=> Methylglyoxal. Aminoacetone + H2O + Oxygen <=> Methylglyoxal + Ammonia + Hydrogen peroxide (R02529, EC 1.4.3.21). Catalysed by primary-amine oxidase: O6P43_003375, O6P43_006451, O6P43_021576, O6P43_021577, O6P43_022668, O6P43_024298, O6P43_025250.
  Phylloquinone <=> Phylloquinol. Phylloquinone + NADH + H+ <=> Phylloquinol + NAD+ (R03816, EC 1.6.5.2). Catalysed by NAD(P)H dehydrogenase (quinone): O6P43_000894, O6P43_011624, O6P43_012527, O6P43_014016, O6P43_024729, O6P43_028988, O6P43_031747, O6P43_033743.
  Tryparedoxin <=> Tryparedoxin disulfide. 2'-Deoxyribonucleoside diphosphate + Tryparedoxin disulfide + H2O <=> Ribonucleoside diphosphate + Tryparedoxin (R08363, EC 1.17.4.1). Catalysed by ribonucleoside-diphosphate reductase subunit M1: O6P43_023312; ribonucleoside-diphosphate reductase subunit M2: O6P43_003446, O6P43_004869, O6P43_008765, O6P43_021640.
  Protein lysine <=> Protein N6-methyl-L-lysine. Protein lysine + S-Adenosyl-L-methionine <=> Protein N6-methyl-L-lysine + S-Adenosyl-L-homocysteine (R03875, EC 2.1.1.354, 2.1.1.355, 2.1.1.356, 2.1.1.357, 2.1.1.368, 2.1.1.369, 2.1.1.60). Catalysed by [histone H3]-lysine9 N-trimethyltransferase EHMT: O6P43_006101, O6P43_009761, O6P43_034032; [histone H3]-lysine4/36 N-trimethyltransferase SMYD: O6P43_015224; [histone H3]-lysine27 N-trimethyltransferase EZH2: O6P43_010861; [histone H3]-lysine36 N-dimethyltransferase SETMAR: O6P43_009907; calmodulin-lysine N-methyltransferase: O6P43_033604; [histone H3]-lysine4 N-trimethyltransferase ATXR3: O6P43_000620, O6P43_028722; [histone H3]-lysine9 N-dimethyltransferase: O6P43_006286, O6P43_029772; [histone H3]-lysine27 N-methyltransferase: O6P43_014972, O6P43_019961, O6P43_023354, O6P43_030353.
  Protein N6-methyl-L-lysine <=> Protein N6,N6-dimethyl-L-lysine. S-Adenosyl-L-methionine + Protein N6-methyl-L-lysine <=> S-Adenosyl-L-homocysteine + Protein N6,N6-dimethyl-L-lysine (R04866, EC 2.1.1.354, 2.1.1.355, 2.1.1.356, 2.1.1.357, 2.1.1.368, 2.1.1.60). Catalysed by [histone H3]-lysine9 N-trimethyltransferase EHMT: O6P43_006101, O6P43_009761, O6P43_034032; [histone H3]-lysine4/36 N-trimethyltransferase SMYD: O6P43_015224; [histone H3]-lysine27 N-trimethyltransferase EZH2: O6P43_010861; [histone H3]-lysine36 N-dimethyltransferase SETMAR: O6P43_009907; calmodulin-lysine N-methyltransferase: O6P43_033604; [histone H3]-lysine4 N-trimethyltransferase ATXR3: O6P43_000620, O6P43_028722; [histone H3]-lysine9 N-dimethyltransferase: O6P43_006286, O6P43_029772.
  Protein N6,N6-dimethyl-L-lysine <=> Protein N6,N6,N6-trimethyl-L-lysine. S-Adenosyl-L-methionine + Protein N6,N6-dimethyl-L-lysine <=> S-Adenosyl-L-homocysteine + Protein N6,N6,N6-trimethyl-L-lysine (R04867, EC 2.1.1.354, 2.1.1.355, 2.1.1.356, 2.1.1.60). Catalysed by [histone H3]-lysine9 N-trimethyltransferase EHMT: O6P43_006101, O6P43_009761, O6P43_034032; [histone H3]-lysine4/36 N-trimethyltransferase SMYD: O6P43_015224; [histone H3]-lysine27 N-trimethyltransferase EZH2: O6P43_010861; calmodulin-lysine N-methyltransferase: O6P43_033604; [histone H3]-lysine4 N-trimethyltransferase ATXR3: O6P43_000620, O6P43_028722.
  Glutaminyl-tRNA <=> L-Glutamyl-tRNA(Gln). Glutaminyl-tRNA + L-Glutamate + Orthophosphate + ADP <=> L-Glutamyl-tRNA(Gln) + L-Glutamine + ATP + H2O (R03905, EC 6.3.5.7). Catalysed by aspartyl-tRNA(Asn)/glutamyl-tRNA(Gln) amidotransferase subunit A: O6P43_021111; aspartyl-tRNA(Asn)/glutamyl-tRNA(Gln) amidotransferase subunit B: O6P43_002771, O6P43_003134; aspartyl-tRNA(Asn)/glutamyl-tRNA(Gln) amidotransferase subunit C: O6P43_015465.
  1,4-beta-D-Xylan <=> UDP-D-xylose. UDP-D-xylose + 1,4-beta-D-Xylan <=> UDP + 1,4-beta-D-Xylan (R03928, EC 2.4.2.24). Catalysed by 1,4-beta-D-xylan synthase: O6P43_007217, O6P43_010824.
  3'-CMP <=> Cytidine. 3'-CMP + H2O <=> Cytidine + Orthophosphate (R02370, EC 3.1.3.6). Catalysed by 5'/3'-nucleotidase: O6P43_002741, O6P43_003372, O6P43_018328, O6P43_021574, O6P43_027601.
  3-Hydroxyisovaleryl-CoA <=> 3-Methylcrotonyl-CoA. 3-Hydroxyisovaleryl-CoA <=> 3-Methylcrotonyl-CoA + H2O (R04137, EC 4.2.1.17). Catalysed by enoyl-CoA hydratase: O6P43_003684, O6P43_021870.
  Globoside <=> alpha-D-Galactosyl-(1->4)-beta-D-galactosyl-(1->4)-beta-D-glucosyl-(1<->1)-ceramide. alpha-D-Galactosyl-(1->4)-beta-D-galactosyl-(1->4)-beta-D-glucosyl-(1<->1)-ceramide + N-Acetyl-D-galactosamine <=> Globoside + H2O (R04184, EC 3.2.1.52). Catalysed by hexosaminidase: O6P43_005718, O6P43_009371, O6P43_029451, O6P43_029453.
  alpha-D-Galactosyl-(1->4)-beta-D-galactosyl-(1->4)-beta-D-glucosyl-(1<->1)-ceramide <=> Lactosylceramide. alpha-D-Galactosyl-(1->4)-beta-D-galactosyl-(1->4)-beta-D-glucosyl-(1<->1)-ceramide + H2O <=> D-Galactose + Lactosylceramide (R03618, EC 3.2.1.22). Catalysed by alpha-galactosidase: O6P43_005418, O6P43_008348, O6P43_013402, O6P43_013410, O6P43_014833, O6P43_032241.
  (2S,3S)-3-Hydroxy-2-methylbutanoyl-CoA <=> 2-Methylbut-2-enoyl-CoA. (2S,3S)-3-Hydroxy-2-methylbutanoyl-CoA <=> 2-Methylbut-2-enoyl-CoA + H2O (R04204, EC 4.2.1.17). Catalysed by enoyl-CoA hydratase: O6P43_003684, O6P43_021870.
  2-Methylbut-2-enoyl-CoA <=> (S)-2-Methylbutanoyl-CoA. (S)-2-Methylbutanoyl-CoA + Acceptor <=> 2-Methylbut-2-enoyl-CoA + Reduced acceptor (R03172, EC 1.3.8.7). Catalysed by acyl-CoA dehydrogenase: O6P43_021779.
  2-Aminoethylphosphonate <=> CMP-2-aminoethylphosphonate. CTP + 2-Aminoethylphosphonate <=> Diphosphate + CMP-2-aminoethylphosphonate (R04247, EC 2.7.7.14). Catalysed by ethanolamine-phosphate cytidylyltransferase: O6P43_003891, O6P43_007808.
  CMP-2-aminoethylphosphonate <=> Diacylglyceryl-2-aminoethylphosphonate. CMP-2-aminoethylphosphonate + 1,2-Diacyl-sn-glycerol <=> CMP + Diacylglyceryl-2-aminoethylphosphonate (R04920, EC 2.7.8.1). Catalysed by ethanolaminephosphotransferase: O6P43_017103, O6P43_032827.
  O-1-Alk-1-enyl-2-acyl-sn-glycero-3-phosphoethanolamine <=> 1-Alkenyl-2-acylglycerol. O-1-Alk-1-enyl-2-acyl-sn-glycero-3-phosphoethanolamine + H2O <=> 1-Alkenyl-2-acylglycerol + Ethanolamine phosphate (R07381, EC 3.1.4.3). Catalysed by phospholipase C: O6P43_014712, O6P43_020328, O6P43_020978, O6P43_023562, O6P43_030713.
  O-1-Alk-1-enyl-2-acyl-sn-glycero-3-phosphoethanolamine <=> 1-Alkenyl-2-acylglycerol. O-1-Alk-1-enyl-2-acyl-sn-glycero-3-phosphoethanolamine + CMP <=> 1-Alkenyl-2-acylglycerol + CDP-ethanolamine (R07384, EC 2.7.8.1). Catalysed by ethanolaminephosphotransferase: O6P43_017103, O6P43_032827.
  O-1-Alk-1-enyl-2-acyl-sn-glycero-3-phosphoethanolamine <=> 2-Acyl-1-(1-alkenyl)-sn-glycero-3-phosphate. O-1-Alk-1-enyl-2-acyl-sn-glycero-3-phosphoethanolamine + H2O <=> 2-Acyl-1-(1-alkenyl)-sn-glycero-3-phosphate + Ethanolamine (R07385, EC 3.1.4.4). Catalysed by phospholipase D1/2: O6P43_002376, O6P43_011068, O6P43_012204, O6P43_016316, O6P43_017532, O6P43_018031, O6P43_018294, O6P43_018731, O6P43_019442, O6P43_021789, O6P43_024916, O6P43_027874, O6P43_034183; phospholipase D3/4: O6P43_019215.
  Phosphatidylinositol-3,4,5-trisphosphate <=> 1-Phosphatidyl-D-myo-inositol 4,5-bisphosphate. Phosphatidylinositol-3,4,5-trisphosphate + H2O <=> 1-Phosphatidyl-D-myo-inositol 4,5-bisphosphate + Orthophosphate (R04513, EC 3.1.3.67). Catalysed by phosphatidylinositol-3,4,5-trisphosphate 3-phosphatase and dual-specificity protein phosphatase PTEN: O6P43_004433, O6P43_011754, O6P43_031059, O6P43_033855.
  D-Galactosyl-N-acetyl-D-galactosaminyl-(N-acetylneuraminyl)-D-galactosyl-D-glucosylceramide <=> N-Acetyl-D-galactosaminyl-(N-acetylneuraminyl)-D-galactosyl-D-glucosylceramide. D-Galactosyl-N-acetyl-D-galactosaminyl-(N-acetylneuraminyl)-D-galactosyl-D-glucosylceramide + H2O <=> N-Acetyl-D-galactosaminyl-(N-acetylneuraminyl)-D-galactosyl-D-glucosylceramide + D-Galactose (R04633, EC 3.2.1.23). Catalysed by beta-galactosidase: O6P43_027637.
  N-Acetyl-D-galactosaminyl-(N-acetylneuraminyl)-D-galactosyl-D-glucosylceramide <=> GM3. N-Acetyl-D-galactosaminyl-(N-acetylneuraminyl)-D-galactosyl-D-glucosylceramide + H2O <=> GM3 + N-Acetyl-D-galactosamine (R04586, EC 3.2.1.52). Catalysed by hexosaminidase: O6P43_005718, O6P43_009371, O6P43_029451, O6P43_029453.
  5-Hydroxyindoleacetaldehyde <=> 5-Hydroxyindoleacetate. 5-Hydroxyindoleacetaldehyde + NAD+ + H2O <=> 5-Hydroxyindoleacetate + H+ + NADH (R04903, EC 1.2.1.3). Catalysed by aldehyde dehydrogenase (NAD+): O6P43_000109, O6P43_000141, O6P43_015161, O6P43_019770, O6P43_024824, O6P43_025314, O6P43_028151, O6P43_030247, O6P43_030889, O6P43_033147; aldehyde dehydrogenase family 7 member A1: O6P43_002655, O6P43_022502.
  5-Hydroxykynurenamine <=> 5-Hydroxykynurenine. 5-Hydroxykynurenamine + CO2 <=> 5-Hydroxykynurenine (R04909, EC 4.1.1.28). Catalysed by aromatic-L-amino-acid/L-tryptophan decarboxylase: O6P43_000647, O6P43_006833, O6P43_013049, O6P43_013050, O6P43_013053, O6P43_013055, O6P43_029135.
  L-Selenocysteine <=> L-Selenocystathionine. O-Phosphorylhomoserine + L-Selenocysteine <=> L-Selenocystathionine + Orthophosphate (R04944, EC 2.5.1.48). Catalysed by cystathionine gamma-synthase: O6P43_004457, O6P43_004461, O6P43_009102.
  L-Selenocystathionine <=> Selenohomocysteine. L-Selenocystathionine + H2O <=> Selenohomocysteine + Ammonia + Pyruvate (R04941, EC 4.4.1.13). Catalysed by cysteine-S-conjugate beta-lyase: O6P43_006394, O6P43_034482.
  Selenohomocysteine <=> L-Selenomethionine. Selenohomocysteine + 5-Methyltetrahydropteroyltri-L-glutamate <=> L-Selenomethionine + Tetrahydropteroyltri-L-glutamate (R09365, EC 2.1.1.14). Catalysed by 5-methyltetrahydropteroyltriglutamate--homocysteine methyltransferase: O6P43_006201, O6P43_006203, O6P43_014587, O6P43_020833.
  L-Selenomethionine <=> Methaneselenol. L-Selenomethionine + H2O <=> Methaneselenol + Ammonia + 2-Oxobutanoate (R04770, EC 4.4.1.11). Catalysed by methionine-gamma-lyase: O6P43_024095, O6P43_034385.
  L-Selenomethionine <=> Se-Methylselenomethionine. S-Adenosyl-L-methionine + L-Selenomethionine <=> S-Adenosyl-L-homocysteine + Se-Methylselenomethionine (R04772, EC 2.1.1.12). Catalysed by methionine S-methyltransferase: O6P43_012107.
  L-Selenomethionine <=> Selenomethionyl-tRNA(Met). ATP + L-Selenomethionine + tRNA(Met) <=> AMP + Diphosphate + Selenomethionyl-tRNA(Met) (R04773, EC 6.1.1.10). Catalysed by methionyl-tRNA synthetase: O6P43_003795, O6P43_009332.
  L-Selenocysteine <=> L-Selenocystathionine. O-Succinyl-L-homoserine + L-Selenocysteine <=> L-Selenocystathionine + Succinate (R04946, EC 2.5.1.48). Catalysed by cystathionine gamma-synthase: O6P43_004457, O6P43_004461, O6P43_009102.
  GA1 <=> GA2. GA1 + H2O <=> GA2 + D-Galactose (R05112, EC 3.2.1.23). Catalysed by beta-galactosidase: O6P43_027637.
  GA2 <=> Lactosylceramide. GA2 + H2O <=> Lactosylceramide + N-Acetyl-D-galactosamine (R03492, EC 3.2.1.52). Catalysed by hexosaminidase: O6P43_005718, O6P43_009371, O6P43_029451, O6P43_029453.
  Guanosine 3'-phosphate <=> Guanosine. Guanosine 3'-phosphate + H2O <=> Guanosine + Orthophosphate (R02148, EC 3.1.3.6). Catalysed by 5'/3'-nucleotidase: O6P43_002741, O6P43_003372, O6P43_018328, O6P43_021574, O6P43_027601.
  trans-3-Chloroacrylic acid <=> trans-3-Chloroallyl aldehyde. trans-3-Chloroallyl aldehyde + H2O <=> trans-3-Chloroacrylic acid + 2 H+ (R05237, EC 1.2.1.3). Catalysed by aldehyde dehydrogenase (NAD+): O6P43_000109, O6P43_000141, O6P43_015161, O6P43_019770, O6P43_024824, O6P43_025314, O6P43_028151, O6P43_030247, O6P43_030889, O6P43_033147.
  trans-3-Chloroallyl aldehyde <=> trans-3-Chloro-2-propene-1-ol. trans-3-Chloro-2-propene-1-ol + NAD+ <=> trans-3-Chloroallyl aldehyde + NADH + H+ (R05233, EC 1.1.1.1). Catalysed by alcohol dehydrogenase: O6P43_005407, O6P43_024102; S-(hydroxymethyl)glutathione dehydrogenase / alcohol dehydrogenase: O6P43_001731, O6P43_001732, O6P43_006827, O6P43_010437, O6P43_018745, O6P43_019619, O6P43_030198.
  cis-3-Chloroacrylic acid <=> cis-3-Chloroallyl aldehyde. cis-3-Chloroallyl aldehyde + H2O <=> cis-3-Chloroacrylic acid + 2 H+ (R05238, EC 1.2.1.3). Catalysed by aldehyde dehydrogenase (NAD+): O6P43_000109, O6P43_000141, O6P43_015161, O6P43_019770, O6P43_024824, O6P43_025314, O6P43_028151, O6P43_030247, O6P43_030889, O6P43_033147.
  cis-3-Chloroallyl aldehyde <=> cis-3-Chloro-2-propene-1-ol. cis-3-Chloro-2-propene-1-ol + NAD+ <=> cis-3-Chloroallyl aldehyde + NADH + H+ (R05234, EC 1.1.1.1). Catalysed by alcohol dehydrogenase: O6P43_005407, O6P43_024102; S-(hydroxymethyl)glutathione dehydrogenase / alcohol dehydrogenase: O6P43_001731, O6P43_001732, O6P43_006827, O6P43_010437, O6P43_018745, O6P43_019619, O6P43_030198.
  Chloroacetic acid <=> Chloroacetaldehyde. Chloroacetaldehyde + NAD+ + H2O <=> Chloroacetic acid + NADH + H+ (R05286, EC 1.2.1.3). Catalysed by aldehyde dehydrogenase (NAD+): O6P43_000109, O6P43_000141, O6P43_015161, O6P43_019770, O6P43_024824, O6P43_025314, O6P43_028151, O6P43_030247, O6P43_030889, O6P43_033147.
  1-Phosphatidyl-1D-myo-inositol 3,5-bisphosphate <=> 1-Phosphatidyl-1D-myo-inositol 3-phosphate. ATP + 1-Phosphatidyl-1D-myo-inositol 3-phosphate <=> ADP + 1-Phosphatidyl-1D-myo-inositol 3,5-bisphosphate (R05802, EC 2.7.1.150). Catalysed by 1-phosphatidylinositol-3-phosphate 5-kinase: O6P43_003783, O6P43_004115, O6P43_008023, O6P43_018470, O6P43_021975, O6P43_025818, O6P43_027483, O6P43_032624.
  L-Allothreonine <=> Glycine. L-Allothreonine <=> Glycine + Acetaldehyde (R06171, EC 4.1.2.48). Catalysed by threonine aldolase: O6P43_007683, O6P43_011260.
  Kaempferol <=> Quercetin. Kaempferol + [Reduced NADPH---hemoprotein reductase] + Oxygen <=> Quercetin + [Oxidized NADPH---hemoprotein reductase] + H2O (R06538, EC 1.14.14.82). Catalysed by flavonoid 3'-monooxygenase: O6P43_002210.
  (-)-Epicatechin <=> Cyanidin. (-)-Epicatechin + 2 NADP+ <=> Cyanidin + 2 NADPH + H+ (R06542, EC 1.3.1.77). Catalysed by anthocyanidin reductase: O6P43_031731.
  Cyanidin <=> Leucocyanidin. Cyanidin + Succinate + CO2 + 2 H2O <=> Leucocyanidin + 2-Oxoglutarate + Oxygen + H+ (R05036, EC 1.14.20.4). Catalysed by anthocyanidin synthase: O6P43_024255, O6P43_034175.
  Leucocyanidin <=> Taxifolin. Leucocyanidin + NADP+ <=> Taxifolin + NADPH + H+ (R03636, EC 1.1.1.219). Catalysed by bifunctional dihydroflavonol 4-reductase/flavanone 4-reductase: O6P43_016195.
  Leucocyanidin <=> Taxifolin. Leucocyanidin + 2-Oxoglutarate + Oxygen <=> Taxifolin + Succinate + CO2 + H2O (R05723, EC 1.14.20.4). Catalysed by anthocyanidin synthase: O6P43_024255, O6P43_034175.
  1-(1-Alkenyl)-sn-glycero-3-phosphoethanolamine <=> O-1-Alk-1-enyl-2-acyl-sn-glycero-3-phosphoethanolamine. O-1-Alk-1-enyl-2-acyl-sn-glycero-3-phosphoethanolamine + H2O <=> 1-(1-Alkenyl)-sn-glycero-3-phosphoethanolamine + Carboxylate (R07379, EC 3.1.1.4). Catalysed by secretory phospholipase A2: O6P43_003898; TAG lipase / steryl ester hydrolase / phospholipase A2 / LPA acyltransferase: O6P43_006440, O6P43_010095.
  Teasterone <=> Cathasterone. Cathasterone + Oxygen + Reduced acceptor <=> Teasterone + H2O + Acceptor (R07431, EC 1.14.-.-). Catalysed by 3-epi-6-deoxocathasterone 23-monooxygenase: O6P43_024821; 3-epi-6-deoxocathasterone 23-monooxygenase: O6P43_018295, O6P43_027654.
  Cathasterone <=> 6-Oxocampestanol. 6-Oxocampestanol + Oxygen + NADPH <=> Cathasterone + NADP+ + H2O (R07430, EC 1.14.13.-). Catalysed by steroid 22S-hydroxylase: O6P43_024752, O6P43_033718.
  Campestanol <=> 6-Deoxocathasterone. Campestanol + Oxygen + [Reduced NADPH---hemoprotein reductase] <=> 6-Deoxocathasterone + [Oxidized NADPH---hemoprotein reductase] + H2O (R07454, EC 1.14.14.178). Catalysed by steroid 22S-hydroxylase: O6P43_024752, O6P43_033718; steroid 22S-hydroxylase: O6P43_004724, O6P43_008869.
  Typhasterol <=> Castasterone. Typhasterol + NADPH + H+ + Oxygen <=> Castasterone + NADP+ + H2O (R07470, EC 1.14.-.-). Catalysed by typhasterol/6-deoxotyphasterol 2alpha-hydroxylase: O6P43_018410, O6P43_027538, O6P43_027540.
  Abscisic acid glucose ester <=> Abscisate. Abscisate + UDP-glucose <=> Abscisic acid glucose ester + UDP (R07575, EC 2.4.1.263). Catalysed by abscisate beta-glucosyltransferase: O6P43_011742.
  9-cis-Retinol <=> 9-cis-Retinal. 9-cis-Retinol + NADP+ <=> 9-cis-Retinal + NADPH + H+ (R08383, EC 1.1.1.-). Catalysed by dehydrogenase/reductase SDR family member 4: O6P43_008885, O6P43_011977, O6P43_031302.
  N-Acetyl-D-galactosamine <=> N-Acetyl-alpha-D-galactosamine 1-phosphate. N-Acetyl-D-galactosamine + ATP <=> N-Acetyl-alpha-D-galactosamine 1-phosphate + ADP (R08967, EC 2.7.1.157). Catalysed by N-acetylgalactosamine kinase: O6P43_003695, O6P43_021884.
  7(1)-Hydroxychlorophyll a <=> Chlorophyll b. 7(1)-Hydroxychlorophyll a + NAD+ <=> Chlorophyll b + NADH + H+ (R09069, EC 1.1.1.294). Catalysed by chlorophyll(ide) b reductase: O6P43_004030, O6P43_007924, O6P43_029795.
  Chlorophyll b <=> Chlorophyllide b. Chlorophyllide b + Phytyl diphosphate <=> Chlorophyll b + Diphosphate (R09067, EC 2.5.1.62). Catalysed by chlorophyll/bacteriochlorophyll a synthase: O6P43_016584.
  Chlorophyll b <=> Chlorophyllide b. Chlorophyll b + H2O <=> Chlorophyllide b + Phytol (R09068, EC 3.1.1.14). Catalysed by chlorophyllase: O6P43_010595, O6P43_017738, O6P43_021530.
  7(1)-Hydroxychlorophyll a <=> Chlorophyll b. 7(1)-Hydroxychlorophyll a + NADP+ <=> Chlorophyll b + NADPH + H+ (R09070, EC 1.1.1.294). Catalysed by chlorophyll(ide) b reductase: O6P43_004030, O6P43_007924, O6P43_029795.
  7(1)-Hydroxychlorophyll a <=> Chlorophyll a. 7(1)-Hydroxychlorophyll a + 2 Reduced ferredoxin + 2 H+ <=> Chlorophyll a + 2 Oxidized ferredoxin + H2O (R09071, EC 1.17.7.2). Catalysed by 7-hydroxymethyl chlorophyll a reductase: O6P43_003110.
  Links Long-chain acyl-CoA and CoA. Long-chain acyl-CoA + H2O <=> Long-chain fatty acid + CoA (R09450, EC 3.1.2.2). Catalysed by acyl-coenzyme A thioesterase 1/2/4: O6P43_017619, O6P43_027229.
  Phosphatidylinositol-3,4,5-trisphosphate <=> 1-Phosphatidyl-1D-myo-inositol 3,4-bisphosphate. Phosphatidylinositol-3,4,5-trisphosphate + H2O <=> 1-Phosphatidyl-1D-myo-inositol 3,4-bisphosphate + Orthophosphate (R09827, EC 3.1.3.36). Catalysed by inositol polyphosphate 5-phosphatase INPP5B/F: O6P43_008444.
  Leukotriene C4 <=> Leukotriene D4. Leukotriene C4 + H2O <=> Leukotriene D4 + L-Glutamate (R09875, EC 3.4.19.14). Catalysed by gamma-glutamyltranspeptidase / glutathione hydrolase / leukotriene-C4 hydrolase: O6P43_003936, O6P43_030422.
  Linamarin <=> Acetone cyanohydrin. Linamarin + H2O <=> Acetone cyanohydrin + beta-D-Glucose (R10040, EC 3.2.1.21). Catalysed by beta-glucosidase: O6P43_000091, O6P43_000092, O6P43_001315, O6P43_001318, O6P43_001438, O6P43_001439, O6P43_001440, O6P43_001597, O6P43_016982, O6P43_022575, O6P43_026792, O6P43_028119, O6P43_028980, O6P43_029597, O6P43_029648, O6P43_029650, O6P43_029654, O6P43_032923; beta-glucosidase: O6P43_001618, O6P43_006189, O6P43_009878, O6P43_009879, O6P43_013996, O6P43_013998, O6P43_014581, O6P43_020821, O6P43_029802, O6P43_029803; beta-glucosidase: O6P43_000932, O6P43_005160, O6P43_005161, O6P43_008502, O6P43_008503, O6P43_011893, O6P43_029065, O6P43_031225.
  Very-long-chain (3R)-3-hydroxyacyl-CoA <=> Very-long-chain 3-oxoacyl-CoA. Very-long-chain (3R)-3-hydroxyacyl-CoA + NADP+ <=> Very-long-chain 3-oxoacyl-CoA + NADPH + H+ (R10826, EC 1.1.1.330). Catalysed by 17beta-estradiol 17-dehydrogenase / very-long-chain 3-oxoacyl-CoA reductase: O6P43_023925, O6P43_023926, O6P43_030542, O6P43_030543.
  Very-long-chain (3R)-3-hydroxyacyl-CoA <=> Very-long-chain trans-2,3-dehydroacyl-CoA. Very-long-chain (3R)-3-hydroxyacyl-CoA <=> Very-long-chain trans-2,3-dehydroacyl-CoA + H2O (R10827, EC 4.2.1.134). Catalysed by very-long-chain (3R)-3-hydroxyacyl-CoA dehydratase: O6P43_025216, O6P43_028280, O6P43_033237.
  1-Phosphatidyl-1D-myo-inositol 3,5-bisphosphate <=> 1-Phosphatidyl-1D-myo-inositol 5-phosphate. 1-Phosphatidyl-1D-myo-inositol 3,5-bisphosphate + H2O <=> 1-Phosphatidyl-1D-myo-inositol 5-phosphate + Orthophosphate (R10928, EC 3.1.3.95). Catalysed by myotubularin-related protein 1/2: O6P43_004947, O6P43_008702.
  (S)-2-Aminobutanoate <=> 2-Oxobutanoate. (S)-2-Aminobutanoate + 2-Oxoglutarate <=> 2-Oxobutanoate + L-Glutamate (R10991, EC 2.6.1.42). Catalysed by branched-chain amino acid aminotransferase: O6P43_012485, O6P43_019059, O6P43_019060, O6P43_024506, O6P43_031714, O6P43_033946.
